Prevotella copri CB7 DSM 18205 (maitevs/proyecto_redes): Transport, Outer Membrane Porin
Organism: Segatella copri DSM 18205
38 reactions.
The model file names no subsystems; reactions are grouped by the subsystem or pathway that their identifiers have in BiGG, VMH, KEGG or MetaCyc, so a group may be only a fragment of its pathway.

1. Calcium(2+) diffusion extracellular to periplasm, EC 3.6.3.8
   Calcium(2+) [extracellular] ⇌ Calcium(2+) [periplasm]

2. Cadmium diffusion extracellular to periplasm
   Cadmium [extracellular] ⇌ Cadmium [periplasm]

3. Chloride diffusion extracellular to periplasm
   Chloride [extracellular] ⇌ Chloride [periplasm]

4. Carbon dioxide diffusion extracellular to periplasm
   CO2 [extracellular] ⇌ CO2 [periplasm]

5. Co2+ diffusion extracellular to periplasm
   Co2+ [extracellular] ⇌ Co2+ [periplasm]

6. Cu2+ diffusion extracellular to periplasm
   Cu2+ [extracellular] ⇌ Cu2+ [periplasm]

7. Fe2+ diffusion extracellular to periplasm
   Fe2+ [extracellular] ⇌ Fe2+ [periplasm]

8. Fe3+ diffusion extracellular to periplasm
   Fe3+ [extracellular] ⇌ Fe3+ [periplasm]

9. Formate diffusion extracellular to periplasm
   Formate [extracellular] ⇌ Formate [periplasm]

10. Water diffusion extracellular to periplasm
   H2O [extracellular] ⇌ H2O [periplasm]

11. Hg2+ diffusion extracellular to periplasm
   Hg2+ [extracellular] ⇌ Hg2+ [periplasm]

12. Proton diffusion extracellular to periplasm
   H+ [extracellular] ⇌ H+ [periplasm]

13. Potassium diffusion extracellular to periplasm
   Potassium [extracellular] ⇌ Potassium [periplasm]

14. Magnesium diffusion extracellular to periplasm
   Magnesium (Mg2+) [extracellular] ⇌ Magnesium (Mg2+) [periplasm]

15. Ammonium diffusion extracellular to periplasm
   Ammonium [extracellular] ⇌ Ammonium [periplasm]

16. O2 diffusion extracellular to periplasm
   O2 [extracellular] ⇌ O2 [periplasm]

17. Hydrogenphosphate diffusion extracellular to periplasm
   phosphate [extracellular] ⇌ phosphate [periplasm]

18. Sulfate diffusion extracellular to periplasm
   Sulfate [extracellular] ⇌ Sulfate [periplasm]

19. Succinate diffusion extracellular to periplasm
   Succinate [extracellular] ⇌ Succinate [periplasm]

20. Acetate diffusion extracellular to periplasm
   Acetate [extracellular] ⇌ Acetate [periplasm]

21. D-Fructose diffusion extracellular to periplasm
   D-Fructose [extracellular] ⇌ D-Fructose [periplasm]

22. Fumarate diffusion extracellular to periplasm
   Fumarate [extracellular] ⇌ Fumarate [periplasm]

23. Galactitol diffusion extracellular to periplasm
   Galactitol [extracellular] ⇌ Galactitol [periplasm]

24. D-Galactose diffusion extracellular to periplasm
   D-Galactose [extracellular] ⇌ D-Galactose [periplasm]

25. Propionate diffusion extracellular to periplasm
   Propionate [extracellular] ⇌ Propionate [periplasm]

26. L-Rhamnose diffusion extracellular to periplasm
   L-Rhamnose [extracellular] ⇌ L-Rhamnose [periplasm]

27. Salicin diffusion extracellular to periplasm
   Salicin [extracellular] ⇌ Salicin [periplasm]

28. Sucrose diffusion extracellular to periplasm
   Sucrose [extracellular] ⇌ Sucrose [periplasm]

29. Xanthine diffusion extracellular to periplasm
   Xanthine [extracellular] ⇌ Xanthine [periplasm]

30. Pyridoxamine diffusion extracellular to periplasm
   Pyridoxamine [extracellular] ⇌ Pyridoxamine [periplasm]

31. Pyridoxine diffusion extracellular to periplasm
   Pyridoxine [extracellular] ⇌ Pyridoxine [periplasm]

32. Pyridoxal diffusion extracellular to periplasm
   Pyridoxal [extracellular] ⇌ Pyridoxal [periplasm]

33. D-Galacturonate diffusion extracellular to periplasm
   D-Galacturonate [extracellular] ⇌ D-Galacturonate [periplasm]

34. D-glucuronate diffusion extracellular to periplasm
   D-glucuronate [extracellular] ⇌ D-glucuronate [periplasm]

35. Lactose diffusion extracellular to periplasm
   Lactose [extracellular] ⇌ Lactose [periplasm]

36. Cytidine diffusion extracellular to periplasm
   Cytidine [extracellular] ⇌ Cytidine [periplasm]

37. Deoxyguanosine diffusion extracellular to periplasm
   Deoxyguanosine [extracellular] ⇌ Deoxyguanosine [periplasm]

38. Guanosine diffusion extracellular to periplasm
   Guanosine [extracellular] ⇌ Guanosine [periplasm]